CMP-3-deoxy-D-manno-octulosonate biosynthesis in an organism or community that the file does not name
Subsystem of BPE_RA8 (Devlin-Moyer/macaw), a genome-scale metabolic model of an organism or community that the file does not name. It holds 3 reactions and 3 genes.

- D-arabinofuranose 5-phosphate + phosphoenolpyruvate + H2O => 3-deoxy-D-manno-octulosonate 8-phosphate + phosphate in the system. 3-deoxy-8-phosphooctulonate synthase;3-deoxy-D-manno-octulosonate 8-phosphate synthase (EC 2.5.1.55), encoded by BP2388.
- aldehydo-D-arabinose 5-phosphate <=> D-ribulose 5-phosphate in the system. arabinose-5-phosphate isomerase;D-arabinose 5-phosphate isomerase (EC 5.3.1.13), encoded by BP0701.
- CTP + 3-deoxy-alpha-D-manno-2-octulosonate => CMP-3-deoxy-beta-D-manno-octulosonate + diphosphate in the system. CMP-3-deoxy-D-manno-2-octulosonate synthetase;3-deoxy-manno-octulosonate cytidylyltransferase (EC 2.7.7.38), encoded by BP2768.